Pathway: Microbial metabolism in diverse environments - Pseudomonas siliginis (part 1 of 2)
KEGG pathway psii01120
Organism: Pseudomonas siliginis (Prokaryotes > Bacteria > other Gammaproteobacteria > Pseudomonas)
The steps and any description are KEGG's general ones. This genome's genes are matched to them by orthology.
Only part of this genome's gene assignments is listed here.
Class: Pathway map

Lysine degradation, bacteria, L-lysine => glutarate => succinate/acetyl-CoA (module M00957, complete in this genome)
1. L-Lysine <=> 5-Aminopentanamide. Reaction R00449.
2. 5-Aminopentanamide <=> 5-Aminopentanoate. 5-Aminopentanamide + H2O <=> 5-Aminopentanoate + Ammonia (R02273, EC 3.5.1.30). Catalysed by 5-aminopentanamidase: NF676_24705.
3. 5-Aminopentanoate <=> 5-Oxopentanoate. 5-Aminopentanoate + 2-Oxoglutarate <=> 5-Oxopentanoate + L-Glutamate (R02274, EC 2.6.1.48). Catalysed by 5-aminovalerate/4-aminobutyrate aminotransferase: gabT (NF676_01405).
4. 5-Oxopentanoate <=> Glutarate. 5-Oxopentanoate + NAD+ + H2O <=> Glutarate + NADH + H+ (R02401, EC 1.2.1.20). Catalysed by succinate-semialdehyde dehydrogenase / glutarate-semialdehyde dehydrogenase: gabD (NF676_01400).
5. Glutarate + 2-Oxoglutarate <=> (S)-2-Hydroxyglutarate + Succinate. Reaction R12216.
6. (S)-2-Hydroxyglutarate <=> 2-Oxoglutarate. Reaction R12217.
7. From the product of step 4: Glutarate <=> Glutaryl-CoA. Reaction R13035.
8. Glutaryl-CoA <=> Crotonoyl-CoA. Reaction R02488.
9. Crotonoyl-CoA <=> (S)-3-Hydroxybutanoyl-CoA. (S)-3-Hydroxybutanoyl-CoA <=> Crotonoyl-CoA + H2O (R03026, EC 4.2.1.17). Catalysed by 3-hydroxyacyl-CoA dehydrogenase / enoyl-CoA hydratase / 3-hydroxybutyryl-CoA epimerase: NF676_09360; 3-hydroxyacyl-CoA dehydrogenase / enoyl-CoA hydratase / 3-hydroxybutyryl-CoA epimerase / enoyl-CoA isomerase: fadB (NF676_18475).
10. (S)-3-Hydroxybutanoyl-CoA <=> Acetoacetyl-CoA. (S)-3-Hydroxybutanoyl-CoA + NAD+ <=> Acetoacetyl-CoA + NADH + H+ (R01975, EC 1.1.1.35). Catalysed by 3-hydroxyacyl-CoA dehydrogenase / enoyl-CoA hydratase / 3-hydroxybutyryl-CoA epimerase: NF676_09360; 3-hydroxyacyl-CoA dehydrogenase / enoyl-CoA hydratase / 3-hydroxybutyryl-CoA epimerase / enoyl-CoA isomerase: fadB.
11. Acetoacetyl-CoA <=> Acetyl-CoA. 2 Acetyl-CoA <=> CoA + Acetoacetyl-CoA (R00238, EC 2.3.1.16, 2.3.1.9). Catalysed by acetyl-CoA C-acetyltransferase: NF676_13930; acetyl-CoA acyltransferase: fadA (NF676_18470), NF676_19455.

Methylcitrate cycle (module M00982, complete in this genome)
1. Oxaloacetate + Propanoyl-CoA <=> 2-Methylcitrate. 2-Methylcitrate + CoA <=> Propanoyl-CoA + Oxaloacetate + H2O (R00931, EC 2.3.3.5). Catalysed by 2-methylcitrate synthase: prpC (NF676_09515).
2. 2-Methylcitrate <=> 2-Methyl-trans-aconitate. 2-Methylcitrate <=> 2-Methyl-trans-aconitate + H2O (R11263, EC 4.2.1.117). Catalysed by 2-methylcitrate dehydratase (2-methyl-trans-aconitate forming): acnD (NF676_09520).
3. 2-Methyl-trans-aconitate <=> (Z)-But-2-ene-1,2,3-tricarboxylate (R11264, EC 5.3.3.-). Catalysed by 2-methylaconitate isomerase: prpF (NF676_09525).
- Alternative to steps 2-3: 2-Methylcitrate <=> (Z)-But-2-ene-1,2,3-tricarboxylate. 2-Methylcitrate <=> (Z)-But-2-ene-1,2,3-tricarboxylate + H2O (R04424, EC 4.2.1.79). Catalysed by 2-methylcitrate dehydratase: prpD (NF676_09530).
4. (Z)-But-2-ene-1,2,3-tricarboxylate <=> (2S,3R)-3-Hydroxybutane-1,2,3-tricarboxylate. (2S,3R)-3-Hydroxybutane-1,2,3-tricarboxylate <=> (Z)-But-2-ene-1,2,3-tricarboxylate + H2O (R04425, EC 4.2.1.99). Catalysed by aconitate hydratase 2 / 2-methylisocitrate dehydratase: acnB (NF676_16020); aconitate hydratase A / 2-methylisocitrate dehydratase: acnA (NF676_18530).
5. (2S,3R)-3-Hydroxybutane-1,2,3-tricarboxylate <=> Succinate. (2S,3R)-3-Hydroxybutane-1,2,3-tricarboxylate <=> Pyruvate + Succinate (R00409, EC 4.1.3.30). Catalysed by isocitrate/methylisocitrate lyase: aceA (NF676_16915); methylisocitrate lyase: prpB (NF676_09510).
6. Succinate <=> Fumarate. Quinone + Succinate <=> Hydroquinone + Fumarate (R02164, EC 1.3.5.1). Catalysed by succinate dehydrogenase flavoprotein subunit: sdhA (NF676_08420); succinate dehydrogenase cytochrome b subunit: sdhC (NF676_08410); succinate dehydrogenase membrane anchor subunit: sdhD (NF676_08415).
7. Fumarate <=> (S)-Malate. Reaction R01082.
8. (S)-Malate <=> Oxaloacetate. (S)-Malate + Quinone <=> Oxaloacetate + Hydroquinone (R00361, EC 1.1.5.4). Catalysed by malate dehydrogenase (quinone): mqo (NF676_16165), mqo (NF676_22520).

Pentose phosphate pathway, oxidative phase, glucose-6P => ribulose-5P (module M00006, complete in this genome)
1. beta-D-Glucose 6-phosphate <=> D-Glucono-1,5-lactone 6-phosphate. beta-D-Glucose 6-phosphate + NADP+ <=> D-Glucono-1,5-lactone 6-phosphate + NADPH + H+ (R02736, EC 1.1.1.363, 1.1.1.49). Catalysed by glucose-6-phosphate 1-dehydrogenase: zwf (NF676_13700), zwf (NF676_20705). Alternatively: beta-D-Glucose 6-phosphate + NAD+ <=> D-Glucono-1,5-lactone 6-phosphate + NADH + H+ (R10907, EC 1.1.1.363). Catalysed by glucose-6-phosphate 1-dehydrogenase: zwf.
2. D-Glucono-1,5-lactone 6-phosphate <=> 6-Phospho-D-gluconate. D-Glucono-1,5-lactone 6-phosphate + H2O <=> 6-Phospho-D-gluconate (R02035, EC 3.1.1.31). Catalysed by 6-phosphogluconolactonase: pgl (NF676_20700); 6-phosphogluconolactonase: NF676_14170.
3. 6-Phospho-D-gluconate <=> D-Ribulose 5-phosphate. 6-Phospho-D-gluconate + NADP+ <=> D-Ribulose 5-phosphate + CO2 + NADPH + H+ (R01528, EC 1.1.1.44). Catalysed by 6-phosphogluconate dehydrogenase: gnd (NF676_13695). Alternatively: 6-Phospho-D-gluconate + NAD+ <=> D-Ribulose 5-phosphate + CO2 + NADH + H+ (R10221, EC 1.1.1.343). Catalysed by 6-phosphogluconate dehydrogenase: gnd.

Pentose phosphate pathway, non-oxidative phase, fructose-6P => ribose-5P (module M00007, complete in this genome)
1. D-Fructose 6-phosphate + D-Glyceraldehyde 3-phosphate <=> D-Erythrose 4-phosphate + D-Xylulose 5-phosphate. Reaction R01067.
2. D-Erythrose 4-phosphate + D-Fructose 6-phosphate <=> Sedoheptulose 7-phosphate + D-Glyceraldehyde 3-phosphate. Sedoheptulose 7-phosphate + D-Glyceraldehyde 3-phosphate <=> D-Erythrose 4-phosphate + D-Fructose 6-phosphate (R08575, EC 2.2.1.2). Catalysed by transaldolase: tal (NF676_18305).
3. Sedoheptulose 7-phosphate + D-Glyceraldehyde 3-phosphate <=> D-Ribose 5-phosphate + D-Xylulose 5-phosphate. Reaction R01641.
4. D-Xylulose 5-phosphate <=> D-Ribulose 5-phosphate. D-Ribulose 5-phosphate <=> D-Xylulose 5-phosphate (R01529, EC 5.1.3.1). Catalysed by ribulose-phosphate 3-epimerase: rpe (NF676_24535).
5. D-Ribulose 5-phosphate <=> D-Ribose 5-phosphate. D-Ribose 5-phosphate <=> D-Ribulose 5-phosphate (R01056, EC 5.3.1.6). Catalysed by ribose 5-phosphate isomerase A: rpiA (NF676_25795).

Assimilatory sulfate reduction, sulfate => H2S (module M00176, complete in this genome)
1. Sulfate <=> Adenylyl sulfate. ATP + Sulfate <=> Diphosphate + Adenylyl sulfate (R00529, EC 2.7.7.4). Catalysed by bifunctional enzyme CysN/CysC: cysN (NF676_04975); sulfate adenylyltransferase subunit 2: cysD (NF676_04970).
2. Adenylyl sulfate <=> 3'-Phosphoadenylyl sulfate. ATP + Adenylyl sulfate <=> ADP + 3'-Phosphoadenylyl sulfate (R00509, EC 2.7.1.25). Catalysed by bifunctional enzyme CysN/CysC: cysN.
3. 3'-Phosphoadenylyl sulfate <=> Sulfite. Reaction R02021.
4. Sulfite <=> Hydrogen sulfide. Reaction R00858 or R00859.

Assimilatory nitrate reduction, nitrate => ammonia (module M00531, complete in this genome)
1. Nitrate <=> Nitrite. Reaction R00791 or R00794 or R00796 or R00798.
2. Nitrite <=> Ammonia. Ammonia + 3 NAD+ + 2 H2O <=> Nitrite + 3 NADH + 3 H+ (R00787, EC 1.7.1.4). Catalysed by nitrite reductase [NAD(P)H] small subunit: nirD (NF676_09590); nitrite reductase [NAD(P)H] large subunit: nirB (NF676_09595). Alternatively: Ammonia + 3 NADP+ + 2 H2O <=> Nitrite + 3 NADPH + 3 H+ (R00789, EC 1.7.1.4). Catalysed by nitrite reductase [NAD(P)H] small subunit: nirD; nitrite reductase [NAD(P)H] large subunit: nirB.

Pentose phosphate pathway (Pentose phosphate cycle) (module M00004, partly present)
1. beta-D-Glucose 6-phosphate <=> D-Glucono-1,5-lactone 6-phosphate. Reaction R02736 (zwf), as in step 1 of module M00006. Alternatively: Reaction R10907 (zwf), as in step 1 of module M00006.
2. D-Glucono-1,5-lactone 6-phosphate <=> 6-Phospho-D-gluconate. Reaction R02035 (pgl, NF676_14170), as in step 2 of module M00006.
3. 6-Phospho-D-gluconate <=> D-Ribulose 5-phosphate. Reaction R01528 (gnd), as in step 3 of module M00006. Alternatively: Reaction R10221 (gnd), as in step 3 of module M00006.
4. D-Ribulose 5-phosphate <=> D-Xylulose 5-phosphate. Reaction R01529 (rpe), as in step 4 of module M00007.
5. From the product of step 3: D-Ribulose 5-phosphate <=> D-Ribose 5-phosphate. Reaction R01056 (rpiA), as in step 5 of module M00007.
6. D-Ribose 5-phosphate + D-Xylulose 5-phosphate <=> Sedoheptulose 7-phosphate + D-Glyceraldehyde 3-phosphate. Reaction R01641.
7. Sedoheptulose 7-phosphate + D-Glyceraldehyde 3-phosphate <=> D-Erythrose 4-phosphate + D-Fructose 6-phosphate. Reaction R08575 (tal), as in step 2 of module M00007.
8. D-Erythrose 4-phosphate + D-Xylulose 5-phosphate <=> D-Fructose 6-phosphate + D-Glyceraldehyde 3-phosphate. Reaction R01067.
9. D-Fructose 6-phosphate <=> alpha-D-Glucose 6-phosphate. alpha-D-Glucose 6-phosphate <=> D-Fructose 6-phosphate (R13199, EC 5.3.1.9). Catalysed by glucose-6-phosphate isomerase: pgi (NF676_22995).
10. alpha-D-Glucose 6-phosphate <=> beta-D-Glucose 6-phosphate (R02739, EC 5.1.3.15, 5.3.1.9). Catalysed by glucose-6-phosphate 1-epimerase: NF676_27085; glucose-6-phosphate isomerase: pgi.

Reductive pentose phosphate cycle (Calvin cycle) (module M00165, partly present)
1. CO2 + D-Ribulose 1,5-bisphosphate <=> 3-Phospho-D-glycerate. Reaction R00024.
2. 3-Phospho-D-glycerate <=> 3-Phospho-D-glyceroyl phosphate. Reaction R01512.
3. 3-Phospho-D-glyceroyl phosphate <=> D-Glyceraldehyde 3-phosphate. Reaction R01061 or R01063.
4. D-Glyceraldehyde 3-phosphate <=> Glycerone phosphate (R01015, EC 5.3.1.1). Catalysed by triosephosphate isomerase (TIM): tpiA (NF676_04470).
5. D-Glyceraldehyde 3-phosphate + Glycerone phosphate <=> D-Fructose 1,6-bisphosphate. D-Fructose 1,6-bisphosphate <=> Glycerone phosphate + D-Glyceraldehyde 3-phosphate (R01068, EC 4.1.2.13). Catalysed by fructose-bisphosphate aldolase, class II: fba (NF676_25200).
6. D-Fructose 1,6-bisphosphate <=> D-Fructose 6-phosphate. D-Fructose 1,6-bisphosphate + H2O <=> D-Fructose 6-phosphate + Orthophosphate (R00762, EC 3.1.3.11). Catalysed by fructose-1,6-bisphosphatase I: NF676_02455.
7. D-Fructose 6-phosphate + D-Glyceraldehyde 3-phosphate <=> D-Erythrose 4-phosphate + D-Xylulose 5-phosphate. Reaction R01067.
8. D-Erythrose 4-phosphate + Glycerone phosphate <=> Sedoheptulose 1,7-bisphosphate. Sedoheptulose 1,7-bisphosphate <=> Glycerone phosphate + D-Erythrose 4-phosphate (R01829, EC 4.1.2.13). Catalysed by fructose-bisphosphate aldolase, class II: fba.
9. From the product of step 7: D-Erythrose 4-phosphate + D-Fructose 6-phosphate <=> Sedoheptulose 7-phosphate + D-Glyceraldehyde 3-phosphate. Reaction R08575 (tal), as in step 2 of module M00007.
10. From the product of step 8: Sedoheptulose 1,7-bisphosphate <=> Sedoheptulose 7-phosphate. Reaction R01845.
11. Sedoheptulose 7-phosphate + D-Glyceraldehyde 3-phosphate <=> D-Ribose 5-phosphate + D-Xylulose 5-phosphate. Reaction R01641.
12. D-Ribose 5-phosphate <=> D-Ribulose 5-phosphate. Reaction R01056 (rpiA), as in step 5 of module M00007.
13. From the product of step 11: D-Xylulose 5-phosphate <=> D-Ribulose 5-phosphate. Reaction R01529 (rpe), as in step 4 of module M00007.
14. D-Ribulose 5-phosphate <=> D-Ribulose 1,5-bisphosphate. Reaction R01523.

Further reactions
- Acetyl-CoA <=> Malonyl-CoA. ATP + Acetyl-CoA + HCO3- <=> ADP + Orthophosphate + Malonyl-CoA (R00742, EC 6.4.1.2). Catalysed by acetyl-CoA carboxylase, biotin carboxylase subunit: accC (NF676_03770); acetyl-CoA carboxylase carboxyl transferase subunit beta: accD (NF676_10190); acetyl-CoA carboxylase biotin carboxyl carrier protein: accB (NF676_03775).
- 3-Hydroxypropionyl-CoA <=> Propenoyl-CoA. 3-Hydroxypropionyl-CoA <=> Propenoyl-CoA + H2O (R03045, EC 4.2.1.17). Catalysed by 3-hydroxyacyl-CoA dehydrogenase / enoyl-CoA hydratase / 3-hydroxybutyryl-CoA epimerase: NF676_09360; 3-hydroxyacyl-CoA dehydrogenase / enoyl-CoA hydratase / 3-hydroxybutyryl-CoA epimerase / enoyl-CoA isomerase: fadB.
- Propenoyl-CoA <=> Propanoyl-CoA. Propanoyl-CoA + NADP+ <=> Propenoyl-CoA + NADPH + H+ (R00919, EC 1.3.1.-). Catalysed by acrylyl-CoA reductase (NADPH): NF676_14985.
- Pyruvate <=> Phosphoenolpyruvate. ATP + Pyruvate + H2O <=> AMP + Phosphoenolpyruvate + Orthophosphate (R00199, EC 2.7.9.2). Catalysed by pyruvate, water dikinase: ppsA (NF676_09540).
- Phosphoenolpyruvate <=> Oxaloacetate. Orthophosphate + Oxaloacetate <=> H2O + Phosphoenolpyruvate + CO2 (R00345, EC 4.1.1.31). Catalysed by phosphoenolpyruvate carboxylase: ppc (NF676_05855).
- Pyruvate <=> Oxaloacetate. ATP + Pyruvate + HCO3- <=> ADP + Orthophosphate + Oxaloacetate (R00344, EC 6.4.1.1). Catalysed by pyruvate carboxylase subunit B: oadA (NF676_27200).
- Succinate <=> Succinyl-CoA. ATP + Succinate + CoA <=> ADP + Orthophosphate + Succinyl-CoA (R00405, EC 6.2.1.5). Catalysed by succinyl-CoA synthetase alpha subunit: sucD (NF676_08450); succinyl-CoA synthetase beta subunit: sucC (NF676_08445).
- 2-Oxoglutarate <=> Isocitrate. Isocitrate + NADP+ <=> 2-Oxoglutarate + CO2 + NADPH + H+ (R00267, EC 1.1.1.42). Catalysed by isocitrate dehydrogenase: icd (NF676_16870).
- Isocitrate <=> cis-Aconitate. Isocitrate <=> cis-Aconitate + H2O (R01900, EC 4.2.1.3). Catalysed by aconitate hydratase 2 / 2-methylisocitrate dehydratase: acnB; aconitate hydratase A / 2-methylisocitrate dehydratase: acnA.
- cis-Aconitate <=> Citrate. Citrate <=> cis-Aconitate + H2O (R01325, EC 4.2.1.3). Catalysed by aconitate hydratase 2 / 2-methylisocitrate dehydratase: acnB; aconitate hydratase A / 2-methylisocitrate dehydratase: acnA.
- Oxaloacetate + Acetyl-CoA <=> Citrate. Citrate + CoA <=> Acetyl-CoA + H2O + Oxaloacetate (R00351, EC 2.3.3.1, 2.3.3.5). Catalysed by citrate synthase: gltA (NF676_08405); 2-methylcitrate synthase: prpC.
- Isocitrate <=> Oxalosuccinate. Isocitrate + NADP+ <=> Oxalosuccinate + NADPH + H+ (R01899, EC 1.1.1.42). Catalysed by isocitrate dehydrogenase: icd.
- Oxalosuccinate <=> 2-Oxoglutarate. Oxalosuccinate <=> 2-Oxoglutarate + CO2 (R00268, EC 1.1.1.42). Catalysed by isocitrate dehydrogenase: icd.
- 2-Oxoglutarate <=> L-Glutamate. L-Glutamate + NADP+ + H2O <=> 2-Oxoglutarate + Ammonia + NADPH + H+ (R00248, EC 1.4.1.13, 1.4.1.4). Catalysed by glutamate dehydrogenase (NADP+): gdhA (NF676_23315); glutamate synthase (NADPH) large chain: gltB (NF676_02735).
- L-Lysine <=> D-Lysine (R00460, EC 5.1.1.10). Catalysed by amino-acid racemase: NF676_13385.
- Delta1-Piperideine-2-carboxylate <=> L-Pipecolate. L-Pipecolate + NADP+ <=> Delta1-Piperideine-2-carboxylate + NADPH + H+ (R02203, EC 1.5.1.21). Catalysed by delta1-piperideine-2-carboxylate reductase: NF676_13630.
- D-Glycerate <=> 2-Phospho-D-glycerate. D-Glycerate + ATP <=> 2-Phospho-D-glycerate + ADP (R08572, EC 2.7.1.165). Catalysed by glycerate 2-kinase: NF676_14870.
- 2-Phospho-D-glycerate <=> Phosphoenolpyruvate. 2-Phospho-D-glycerate <=> Phosphoenolpyruvate + H2O (R00658, EC 4.2.1.11). Catalysed by enolase 1/2/3: eno (NF676_06105).
- 5-Carboxy-2-pentenoyl-CoA <=> (3S)-3-Hydroxyadipyl-CoA. 5-Carboxy-2-pentenoyl-CoA + H2O <=> (3S)-3-Hydroxyadipyl-CoA (R06942, EC 4.2.1.17). Catalysed by 3-hydroxyacyl-CoA dehydrogenase / enoyl-CoA hydratase / 3-hydroxybutyryl-CoA epimerase: NF676_09360; 3-hydroxyacyl-CoA dehydrogenase / enoyl-CoA hydratase / 3-hydroxybutyryl-CoA epimerase / enoyl-CoA isomerase: fadB.
- (3S)-3-Hydroxyadipyl-CoA <=> 3-Oxoadipyl-CoA. (3S)-3-Hydroxyadipyl-CoA + NAD+ <=> 3-Oxoadipyl-CoA + NADH + H+ (R06941, EC 1.1.1.35). Catalysed by 3-hydroxyacyl-CoA dehydrogenase / enoyl-CoA hydratase / 3-hydroxybutyryl-CoA epimerase: NF676_09360; 3-hydroxyacyl-CoA dehydrogenase / enoyl-CoA hydratase / 3-hydroxybutyryl-CoA epimerase / enoyl-CoA isomerase: fadB.
- 3-Oxoadipyl-CoA <=> Succinyl-CoA. Succinyl-CoA + Acetyl-CoA <=> CoA + 3-Oxoadipyl-CoA (R00829, EC 2.3.1.16, 2.3.1.174). Catalysed by acetyl-CoA acyltransferase: fadA, NF676_19455; 3-oxoadipyl-CoA thiolase: pcaF (NF676_06820).
- Acetyl phosphate <=> Acetyl-CoA. Acetyl-CoA + Orthophosphate <=> CoA + Acetyl phosphate (R00230, EC 2.3.1.8). Catalysed by phosphate acetyltransferase: pta (NF676_04985).
- 10-Formyltetrahydrofolate <=> 5,10-Methenyltetrahydrofolate. 5,10-Methenyltetrahydrofolate + H2O <=> 10-Formyltetrahydrofolate + H+ (R01655, EC 3.5.4.9). Catalysed by methylenetetrahydrofolate dehydrogenase (NADP+) / methenyltetrahydrofolate cyclohydrolase: folD (NF676_17335).
- 5,10-Methenyltetrahydrofolate <=> 5,10-Methylenetetrahydrofolate. 5,10-Methylenetetrahydrofolate + NADP+ <=> 5,10-Methenyltetrahydrofolate + NADPH (R01220, EC 1.5.1.5). Catalysed by methylenetetrahydrofolate dehydrogenase (NADP+) / methenyltetrahydrofolate cyclohydrolase: folD.
- 5,10-Methylenetetrahydrofolate <=> 5-Methyltetrahydrofolate. 5-Methyltetrahydrofolate + NAD+ <=> 5,10-Methylenetetrahydrofolate + NADH + H+ (R07168, EC 1.5.1.54). Catalysed by methylenetetrahydrofolate reductase (NADH): metF (NF676_25290).
- D-Galactonate <=> 2-Dehydro-3-deoxy-D-galactonate. D-Galactonate <=> 2-Dehydro-3-deoxy-D-galactonate + H2O (R03033, EC 4.2.1.6). Catalysed by galactonate dehydratase: dgoD (NF676_19590).
- 4-Phospho-L-aspartate <=> L-Aspartate 4-semialdehyde. L-Aspartate 4-semialdehyde + Orthophosphate + NADP+ <=> 4-Phospho-L-aspartate + NADPH + H+ (R02291, EC 1.2.1.11). Catalysed by aspartate-semialdehyde dehydrogenase: asd (NF676_10165).
- 3-Oxopropanoate <=> Acetyl-CoA. 3-Oxopropanoate + CoA + NAD+ <=> Acetyl-CoA + CO2 + NADH + H+ (R00705, EC 1.2.1.18, 1.2.1.27). Catalysed by malonate-semialdehyde dehydrogenase (acetylating) / methylmalonate-semialdehyde dehydrogenase: NF676_04185.
- 3-Oxopropanoate <=> Acetyl-CoA. 3-Oxopropanoate + CoA + NADP+ <=> Acetyl-CoA + CO2 + NADPH + H+ (R00706, EC 1.2.1.18). Catalysed by malonate-semialdehyde dehydrogenase (acetylating) / methylmalonate-semialdehyde dehydrogenase: NF676_04185.
- 6-Phospho-D-gluconate <=> 2-Dehydro-3-deoxy-6-phospho-D-gluconate. 6-Phospho-D-gluconate <=> 2-Dehydro-3-deoxy-6-phospho-D-gluconate + H2O (R02036, EC 4.2.1.12). Catalysed by phosphogluconate dehydratase: edd (NF676_20765).
- 3-(Methylthio)propanoyl-CoA <=> 3-(Methylthio)acryloyl-CoA. 3-(Methylthio)propanoyl-CoA + Acceptor <=> 3-(Methylthio)acryloyl-CoA + Reduced acceptor (R11130, EC 1.3.99.41). Catalysed by 3-(methylsulfanyl)propanoyl-CoA dehydrogenase: NF676_24770, NF676_24775, NF676_24785.
- Acetaldehyde <=> Acetate. Acetaldehyde + NADP+ + H2O <=> Acetate + NADPH + H+ (R00711, EC 1.2.1.-). Catalysed by aldehyde dehydrogenase: NF676_23830.
- Glycolate <=> Glyoxylate. Glycolate + Oxygen <=> Glyoxylate + Hydrogen peroxide (R00475, EC 1.1.3.15). Catalysed by glycolate dehydrogenase FAD-linked subunit: glcD (NF676_10720); glycolate dehydrogenase FAD-binding subunit: glcE (NF676_10715); glycolate dehydrogenase iron-sulfur subunit: glcF (NF676_10710).
- Glycolate <=> Glyoxylate. Glycolate + Acceptor <=> Glyoxylate + Reduced acceptor (R00476, EC 1.1.99.14). Catalysed by glycolate dehydrogenase FAD-linked subunit: glcD; glycolate dehydrogenase FAD-binding subunit: glcE; glycolate dehydrogenase iron-sulfur subunit: glcF.
- Fumarate + Acetoacetate <=> 4-Fumarylacetoacetate. Acetoacetate + Fumarate <=> 4-Fumarylacetoacetate + H2O (R01364, EC 3.7.1.2). Catalysed by fumarylacetoacetase: fahA (NF676_05120).
- (S)-Malate <=> Glyoxylate. (S)-Malate + CoA <=> Acetyl-CoA + H2O + Glyoxylate (R00472, EC 2.3.3.9). Catalysed by malate synthase: NF676_24850.
- Pyruvate <=> Phosphoenolpyruvate. ATP + Pyruvate <=> ADP + Phosphoenolpyruvate (R00200, EC 2.7.1.40). Catalysed by pyruvate kinase: pyk (NF676_08325), pyk (NF676_21150).
- Pyruvate <=> Acetyl-CoA. Pyruvate + CoA + NAD+ <=> Acetyl-CoA + CO2 + NADH + H+ (R00209, EC 1.2.1.104). Catalysed by pyruvate dehydrogenase E1 component: aceE (NF676_02985); dihydrolipoyl dehydrogenase: lpdA (NF676_08440), lpdA (NF676_16450), lpdA (NF676_27345); pyruvate dehydrogenase E2 component (dihydrolipoyllysine-residue acetyltransferase): aceF (NF676_02980).
- Succinate semialdehyde <=> Succinate. Succinate semialdehyde + NAD+ + H2O <=> Succinate + NADH + H+ (R00713, EC 1.2.1.16). Catalysed by succinate-semialdehyde dehydrogenase / glutarate-semialdehyde dehydrogenase: gabD.
- Succinate semialdehyde <=> Succinate. Succinate semialdehyde + NADP+ + H2O <=> Succinate + NADPH + H+ (R00714, EC 1.2.1.16, 1.2.1.79). Catalysed by succinate-semialdehyde dehydrogenase / glutarate-semialdehyde dehydrogenase: gabD.
- L-Glutamate <=> L-Glutamine. 2 L-Glutamate + NADP+ <=> L-Glutamine + 2-Oxoglutarate + NADPH + H+ (R00114, EC 1.4.1.13). Catalysed by glutamate synthase (NADPH) large chain: gltB.
